One subsystem of Escherichia_7 (cgj-tang/MAMBO_MCMC_run), a genome-scale metabolic model of Escherichia coli B088: 4 reactions and 5 genes.
The model file names no subsystems; reactions are grouped by the subsystem or pathway that their identifiers have in BiGG, VMH, KEGG or MetaCyc, so a group may be only a fragment of its pathway.

reaction | equation | compartment | EC | gene rule | PMID
thiosulfate:cyanide sulfurtranserase | HCN + H2S2O3 <-> H+ + Sulfite + Thiocyanate | cytosol_0 | 2.8.1.1 | fig|550672.3.peg.3468 | -
hydrogen-sulfide:NADP+ oxidoreductase | 3 H2O + 3 NADP + H2S <-> 3 NADPH + 3 H+ + Sulfite | cytosol_0 | 1.8.1.2, 1.8.2.2 | (fig|550672.3.peg.2984) and (fig|550672.3.peg.2983) | -
adenosine 3 5 bisphosphate sulfite oxidized thioredoxin oxidoreductase 3 phosphoadenosine 5 phosphosulfate forming | 3-phosphoadenylylsulfate + trdrd -> Adenosine 3-5-bisphosphate + H+ + Sulfite + trdox | cytosol_0 | 1.8.4.8 | unknown gene and (fig|550672.3.peg.2982) | -
FMNH2-dependent monooxygenase (methanesulfonate) | O2 + FMNH2 + methanesulfonate -> H2O + FMN + Formaldehyde + H+ + Sulfite | cytosol_0 | 1.14.14.34 | fig|550672.3.peg.1213 | -

Subsystem: Sulfur metabolism